Histidine metabolism in Desulfovibrio sp 6 1 46AFAA
Subsystem of AGORA2 Desulfovibrio sp 6 1 46AFAA, a genome-scale metabolic model of Desulfovibrio sp 6 1 46AFAA, version 2.01. It holds 10 reactions and 10 genes.

1. ATP phosphoribosyltransferase (ATPPRT), EC 2.4.2.17
   ATP + 5-Phospho-alpha-D-ribose 1-diphosphate → Diphosphate + 1-(5-Phosphoribosyl)-ATP  (cytosol)
   Genes: HMPREF1022_RS08390

2. phosphoribosyl-ATP pyrophosphatase (PRATPP), EC 3.6.1.31
   H2O + 1-(5-Phosphoribosyl)-ATP → H+ + Diphosphate + 1-(5-Phosphoribosyl)-AMP  (cytosol)
   Genes: HMPREF1022_RS08395 and unknown gene

3. phosphoribosyl-AMP cyclohydrolase (PRAMPC), EC 3.5.4.19
   H2O + 1-(5-Phosphoribosyl)-AMP → 1-(5-Phosphoribosyl)-5-[(5-phosphoribosylamino)methylideneamino]imidazole-4-carboxamide  (cytosol)
   Genes: HMPREF1022_RS08395 and unknown gene

4. 1-(5-phosphoribosyl)-5-[(5-phosphoribosylamino)methylideneamino)imidazole-4-carboxamide isomerase (PRMICI), EC 5.3.1.16
   1-(5-Phosphoribosyl)-5-[(5-phosphoribosylamino)methylideneamino]imidazole-4-carboxamide ⇌ 5-[(5-phospho-1-deoxyribulos-1-ylamino)methylideneamino]-1-(5-phosphoribosyl)imidazole-4-carboxamide  (cytosol)
   Genes: HMPREF1022_RS04205

5. Imidazole-glycerol-3-phosphate synthase (IG3PS), EC 2.4.2.-
   L-glutamine + 5-[(5-phospho-1-deoxyribulos-1-ylamino)methylideneamino]-1-(5-phosphoribosyl)imidazole-4-carboxamide → 5-Amino-1-(5-Phospho-D-ribosyl)imidazole-4-carboxamide + D-erythro-1-(Imidazol-4-yl)glycerol 3-phosphate + L-glutamate + H+  (cytosol)
   Genes: HMPREF1022_RS11760 and HMPREF1022_RS11765

6. imidazoleglycerol-phosphate dehydratase (IGPDH), EC 4.2.1.19
   D-erythro-1-(Imidazol-4-yl)glycerol 3-phosphate → H2O + 3-(Imidazol-4-yl)-2-oxopropyl phosphate  (cytosol)
   Genes: HMPREF1022_RS04215

7. Histidinol-phosphate aminotransferase (EC 2.6.1.9) (HSTPTr)
   2-Oxoglutarate + L-Histidinol phosphate ⇌ L-glutamate + 3-(Imidazol-4-yl)-2-oxopropyl phosphate  (cytosol)
   Genes: HMPREF1022_RS09530 and unknown gene

8. histidinol-phosphatase (HISTP), EC 3.1.3.15
   H2O + L-Histidinol phosphate → L-Histidinol + phosphate  (cytosol)
   Genes: HMPREF1022_RS08415 or HMPREF1022_RS09080

9. L-histidinol:NAD+ oxidoreductase (HISTDOX)
   L-Histidinol + NAD+ ⇌ H+ + L-Histidinal + NADH  (cytosol)
   Genes: HMPREF1022_RS05925

10. L-histidinal:NAD+ oxidoreductase (HISTLOX)
   H2O + L-Histidinal + NAD+ → 2 H+ + L-histidine + NADH  (cytosol)
   Genes: HMPREF1022_RS05925